blankName (saracardoso/Metabolic_Models): N-glycan metabolism
Organism: Homo sapiens
84 reactions and 69 genes.

reaction | equation | compartment | EC | gene rule | PMID
MAR07274 | dolichyl-phosphate-D-mannose + G00006 => dolichyl-phosphate + G10595 + H+ | endoplasmic reticulum | 2.4.1.258 | ALG3 | -
MAR07261 | dolichyl-phosphate + H2O => dolichol + Pi | endoplasmic reticulum | 2.4.1.256 | ALG10 | - Closed in the default model.
Dolichol Diffusion, Human (Uterus) | dolichol [endoplasmic reticulum] => dolichol [cytosol] | several | 3.6.1.43 | - | - Closed in the default model.
MAR07263 | CTP + dolichol => CDP + dolichyl-phosphate + H+ | cytosol | 2.7.1.108 | DOLK | - Closed in the default model.
MAR07264 | dolichyl-phosphate + UDP-N-acetylglucosamine => N-acetyl-D-glucosaminyldiphosphodolichol + UMP | cytosol | 2.7.8.15 | DPAGT1 | -
MAR07265 | N-acetyl-D-glucosaminyldiphosphodolichol + UDP-N-acetylglucosamine => H+ + N,N-chitobiosyldiphosphodolichol + UDP | cytosol | 2.4.1.141 | ALG13 or ALG14 | -
MAR07266 | GDP-mannose + N,N-chitobiosyldiphosphodolichol => beta-D-mannosyldiacetylchitobiosyldiphosphodolichol + GDP + H+ | cytosol | 2.4.1.142 | ALG1 | -
MAR07267 | beta-D-mannosyldiacetylchitobiosyldiphosphodolichol + GDP-mannose => alpha-D-mannosyl-beta-D-mannosyl-diacetylchitobiosyldiphosphodolichol + GDP + H+ | cytosol | 2.4.1.132 | ALG2 | -
MAR07268 | alpha-D-mannosyl-beta-D-mannosyl-diacetylchitobiosyldiphosphodolichol + GDP-mannose => G00005 + GDP + H+ | cytosol | 2.4.1.257 | ALG2 | -
MAR07269 | G00005 + GDP-mannose => G10526 + GDP + H+ | cytosol | 2.4.1.131 | ALG11 | -
MAR07270 | G10526 + GDP-mannose => G00006 + GDP + H+ | cytosol | 2.4.1.131 | ALG11 | -
MAR07271 | dolichyl-phosphate + GDP-mannose => dolichyl-phosphate-D-mannose + GDP | cytosol | 2.4.1.83 | (DPM1 and DPM2 and DPM3) or ALG12 | -
UDPglucose:Dolichyl-Phosphate Beta-D-Glucosyltransferase (Liver) | dolichyl-phosphate + UDP-glucose => UDP + dolichyl-D-glucosyl-phosphate | cytosol | 2.4.1.117 | ALG5 | 8280060
Dolichyl Beta-D-Glucosyl Phosphate Flippase (Liver) | dolichyl-D-glucosyl-phosphate [cytosol] => dolichyl-D-glucosyl-phosphate [endoplasmic reticulum] | several | - | - | 12137737
MAR07279 | dolichyl-D-glucosyl-phosphate + G00007 => dolichyl-phosphate + G10598 + H+ | endoplasmic reticulum | 2.4.1.267 | ALG6 | -
MAR07278 | dolichyl-phosphate + UDP-glucose => dolichyl-D-glucosyl-phosphate + UDP | endoplasmic reticulum | 2.4.1.117 | ALG5 | - Closed in the default model.
MAR07280 | dolichyl-D-glucosyl-phosphate + G10598 => dolichyl-phosphate + G10599 + H+ | endoplasmic reticulum | 2.4.1.265 | ALG8 | -
MAR07281 | dolichyl-D-glucosyl-phosphate + G10599 => (Glc)3 (GlcNAc)2 (Man)9 (PP-Dol)1 + dolichyl-phosphate + H+ | endoplasmic reticulum | 2.4.1.256 | ALG10 or ALG10B or ALG8 | -
MAR07285 | (Glc)3 (GlcNAc)2 (Man)9 (PP-Dol)1 + [protein]-L-asparagine => (alpha-D-Glucosyl)3-(alpha-D-mannosyl)8-beta-D-mannosyl-diacetylchitobiosyl-L-asparagine (protein) + dolichyl-diphosphate + H+ | endoplasmic reticulum | 2.4.99.18 | (RPN2 and DAD1 and STT3A and RPN1 and DDOST) or (TUSC3 and RPN2 and DAD1 and STT3B and RPN1 and DDOST) | -
MAR07286 | (alpha-D-Glucosyl)3-(alpha-D-mannosyl)8-beta-D-mannosyl-diacetylchitobiosyl-L-asparagine (protein) + H2O => (alpha-D-Glucosyl)2-(alpha-D-mannosyl)8-beta-D-mannosyl-diacetylchitobiosyl-L-asparagine (protein) + glucose | endoplasmic reticulum | 3.2.1.106 | MOGS | -
MAR07287 | (alpha-D-Glucosyl)2-(alpha-D-mannosyl)8-beta-D-mannosyl-diacetylchitobiosyl-L-asparagine (protein) + H2O => (alpha-D-Glucosyl)-(alpha-D-mannosyl)8-beta-D-mannosyl-diacetylchitobiosyl-L-asparagine (protein) + glucose | endoplasmic reticulum | 3.2.1.84 | GANAB | -
MAR07288 | (alpha-D-Glucosyl)-(alpha-D-mannosyl)8-beta-D-mannosyl-diacetylchitobiosyl-L-asparagine (protein) + H2O => glucosyl-(alpha-D-mannosyl)7-beta-D-mannosyl-diacetylchitobiosyl-L-asparagine, isoform C (protein) + mannose | endoplasmic reticulum | - | - | -
MAR07291 | glucosyl-(alpha-D-mannosyl)7-beta-D-mannosyl-diacetylchitobiosyl-L-asparagine, isoform C (protein) + H2O => glucosyl-(alpha-D-mannosyl)6-beta-D-mannosyl-diacetylchitobiosyl-L-asparagine (protein) + mannose | endoplasmic reticulum | 3.2.1.113 | MAN1A1 or MAN1C1 or MAN1B1 or MAN1A2 | -
MAR07289 | (alpha-D-Glucosyl)-(alpha-D-mannosyl)8-beta-D-mannosyl-diacetylchitobiosyl-L-asparagine (protein) + H2O => glucosyl-(alpha-D-mannosyl)7-beta-D-mannosyl-diacetylchitobiosyl-L-asparagine, isoform B (protein) + mannose | endoplasmic reticulum | 3.2.1.113 | MAN1A1 or MAN1C1 or MAN1B1 or MAN1A2 | - Closed in the default model.
MAR07292 | glucosyl-(alpha-D-mannosyl)7-beta-D-mannosyl-diacetylchitobiosyl-L-asparagine, isoform B (protein) + H2O => glucosyl-(alpha-D-mannosyl)6-beta-D-mannosyl-diacetylchitobiosyl-L-asparagine (protein) + mannose | endoplasmic reticulum | - | - | - Closed in the default model.
MAR07290 | (alpha-D-Glucosyl)-(alpha-D-mannosyl)8-beta-D-mannosyl-diacetylchitobiosyl-L-asparagine (protein) + H2O => (alpha-D-mannosyl)8-beta-D-mannosyl-diacetylchitobiosyl-L-asparagine (protein) + glucose | endoplasmic reticulum | - | - | - Closed in the default model.
MAR07293 | (alpha-D-mannosyl)8-beta-D-mannosyl-diacetylchitobiosyl-L-asparagine (protein) + H2O => (alpha-D-mannosyl)7-beta-D-mannosyl-diacetylchitobiosyl-L-asparagine, isoform B (protein) + mannose | endoplasmic reticulum | 3.2.1.113 | MAN1A1 or MAN1C1 or MAN1B1 or MAN1A2 | - Closed in the default model.
MAR08691 | dolichyl-diphosphate + H2O => dolichyl-phosphate + H+ + Pi | endoplasmic reticulum | - | DOLPP1 | -
MAR08692 | dolichyl-D-glucosyl-phosphate + H2O => dolichyl-phosphate + glucose + H+ | endoplasmic reticulum | - | - | - Closed in the default model.
MAR07275 | dolichyl-phosphate-D-mannose + G10595 => dolichyl-phosphate + G10596 + H+ | endoplasmic reticulum | 2.4.1.259 | (DPM1 and DPM2 and DPM3) or ALG9 | -
MAR07276 | dolichyl-phosphate-D-mannose + G10596 => dolichyl-phosphate + G10597 + H+ | endoplasmic reticulum | 2.4.1.260 | ALG12 or ALG3 | -
MAR07277 | dolichyl-phosphate-D-mannose + G10597 => dolichyl-phosphate + G00007 + H+ | endoplasmic reticulum | 2.4.1.261 | ALG9 | -
MAR07301 | (alpha-D-Glucosyl)3-(alpha-D-mannosyl)8-beta-D-mannosyl-diacetylchitobiosyl-L-asparagine (protein) + 4 H2O => (alpha-D-mannosyl)7-beta-D-mannosyl-diacetylchitobiosyl-L-asparagine, isoform A (protein) + 3 glucose + mannose | Golgi apparatus | - | - | - Closed in the default model.
MAR07310 | (alpha-D-mannosyl)7-beta-D-mannosyl-diacetylchitobiosyl-L-asparagine, isoform A (protein) + H2O => (alpha-D-mannosyl)6-beta-D-mannosyl-diacetylchitobiosyl-L-asparagine (protein) (A) + mannose | Golgi apparatus | 3.2.1.113 | MAN1A1 or MAN1C1 or MAN1B1 or MAN1A2 | - Closed in the default model.
MAR07315 | (alpha-D-mannosyl)6-beta-D-mannosyl-diacetylchitobiosyl-L-asparagine (protein) (A) + H2O => (alpha-D-mannosyl)5-beta-D-mannosyl-diacetylchitobiosyl-L-asparagine (protein) (C) + mannose | Golgi apparatus | 3.2.1.113 | MAN1A1 or MAN1C1 or MAN1B1 or MAN1A2 | - Closed in the default model.
MAR07320 | (alpha-D-mannosyl)5-beta-D-mannosyl-diacetylchitobiosyl-L-asparagine (protein) (C) + H2O => (alpha-D-mannosyl)4-beta-D-mannosyl-diacetylchitobiosyl-L-asparagine (protein) + mannose | Golgi apparatus | 3.2.1.113 | MAN1A1 or MAN1C1 or MAN1B1 or MAN1A2 | - Closed in the default model.
MAR07323 | (alpha-D-mannosyl)4-beta-D-mannosyl-diacetylchitobiosyl-L-asparagine (protein) + UDP-N-acetylglucosamine => H+ + nm4masn + UDP | Golgi apparatus | 2.4.1.101 | MGAT1 | -
MAR07324 | 2 H2O + nm4masn => 2 mannose + nm2masn | Golgi apparatus | 3.2.1.114 | MAN2A1 or MAN2A2 | -
MAR07325 | nm2masn + UDP-N-acetylglucosamine => H+ + n2m2masn + UDP | Golgi apparatus | 2.4.1.143 | MGAT2 | -
MAR07326 | n2m2masn + UDP-N-acetylglucosamine => H+ + n2m2nmasn + UDP | Golgi apparatus | 2.4.1.144 | MGAT3 | -
MAR07327 | n2m2masn + UDP-N-acetylglucosamine => G00020 + H+ + UDP | Golgi apparatus | 2.4.1.145 | MGAT4A or MGAT4B or MGAT4C | -
MAR07328 | G00020 + UDP-N-acetylglucosamine => G00021 + H+ + UDP | Golgi apparatus | 2.4.1.155 | MGAT5 | -
MAR07329 | G00021 + UDP-N-acetylglucosamine => G00022 + H+ + UDP | Golgi apparatus | 2.4.1.201 | MGAT4C | 10570912
MAR07332 | GDP-L-fucose + n2m2masn => fn2m2masn + GDP + H+ | Golgi apparatus | 2.4.1.68 | FUT8 | - Closed in the default model.
MAR07333 | fn2m2masn + 2 UDP-galactose => 2 H+ + l2fn2m2masn + 2 UDP | Golgi apparatus | 2.4.1.38 | B4GALT1 or B4GALT2 or B4GALT5 or B4GALT3 | - Closed in the default model.
MAR07334 | 2 CMP-N-acetylneuraminate + l2fn2m2masn => 2 CMP + 2 H+ + PA6 | Golgi apparatus | 2.4.99.1 | ST6GAL1 or ST6GAL2 | - Closed in the default model.
MAR08693 | n2m2masn + UDP-N-acetylglucosamine => H+ + n3m2masn + UDP | Golgi apparatus | 2.4.1.145 | MGAT4A or MGAT4B or MGAT4C | -
MAR08694 | n3m2masn + UDP-N-acetylglucosamine => H+ + n4m2masn + UDP | Golgi apparatus | 2.4.1.155 | MGAT5 | -
MAR08695 | n4m2masn + UDP-N-acetylglucosamine => H+ + n5m2masn + UDP | Golgi apparatus | - | - | -
MAR07313 | (alpha-D-mannosyl)7-beta-D-mannosyl-diacetylchitobiosyl-L-asparagine, isoform A (protein) + H2O => (alpha-D-mannosyl)6-beta-D-mannosyl-diacetylchitobiosyl-L-asparagine (protein) (C) + mannose | Golgi apparatus | 3.2.1.113 | MAN1A1 or MAN1C1 or MAN1B1 or MAN1A2 | - Closed in the default model.
MAR07319 | (alpha-D-mannosyl)6-beta-D-mannosyl-diacetylchitobiosyl-L-asparagine (protein) (C) + H2O => (alpha-D-mannosyl)5-beta-D-mannosyl-diacetylchitobiosyl-L-asparagine (protein) (C) + mannose | Golgi apparatus | 3.2.1.113 | MAN1A1 or MAN1C1 or MAN1B1 or MAN1A2 | - Closed in the default model.
MAR07302 | (alpha-D-Glucosyl)2-(alpha-D-mannosyl)8-beta-D-mannosyl-diacetylchitobiosyl-L-asparagine (protein) + 3 H2O => (alpha-D-mannosyl)7-beta-D-mannosyl-diacetylchitobiosyl-L-asparagine, isoform A (protein) + 2 glucose + mannose | Golgi apparatus | - | - | - Closed in the default model.
MAR07303 | (alpha-D-Glucosyl)-(alpha-D-mannosyl)8-beta-D-mannosyl-diacetylchitobiosyl-L-asparagine (protein) + 2 H2O => (alpha-D-mannosyl)7-beta-D-mannosyl-diacetylchitobiosyl-L-asparagine, isoform A (protein) + glucose + mannose | Golgi apparatus | - | - | - Closed in the default model.
MAR07304 | glucosyl-(alpha-D-mannosyl)7-beta-D-mannosyl-diacetylchitobiosyl-L-asparagine, isoform C (protein) + 2 H2O => (alpha-D-mannosyl)6-beta-D-mannosyl-diacetylchitobiosyl-L-asparagine (protein) (C) + glucose + mannose | Golgi apparatus | - | - | - Closed in the default model.
MAR07305 | glucosyl-(alpha-D-mannosyl)7-beta-D-mannosyl-diacetylchitobiosyl-L-asparagine, isoform B (protein) + 2 H2O => (alpha-D-mannosyl)6-beta-D-mannosyl-diacetylchitobiosyl-L-asparagine (protein) (B2) + glucose + mannose | Golgi apparatus | - | - | - Closed in the default model.
MAR07317 | (alpha-D-mannosyl)6-beta-D-mannosyl-diacetylchitobiosyl-L-asparagine (protein) (B2) + H2O => (alpha-D-mannosyl)5-beta-D-mannosyl-diacetylchitobiosyl-L-asparagine (protein) (B1) + mannose | Golgi apparatus | 3.2.1.113 | MAN1A1 or MAN1C1 or MAN1B1 or MAN1A2 | - Closed in the default model.
MAR07321 | (alpha-D-mannosyl)5-beta-D-mannosyl-diacetylchitobiosyl-L-asparagine (protein) (B1) + H2O => (alpha-D-mannosyl)4-beta-D-mannosyl-diacetylchitobiosyl-L-asparagine (protein) + mannose | Golgi apparatus | 3.2.1.113 | MAN1A1 or MAN1C1 or MAN1B1 or MAN1A2 | -
MAR07318 | (alpha-D-mannosyl)6-beta-D-mannosyl-diacetylchitobiosyl-L-asparagine (protein) (B2) + H2O => (alpha-D-mannosyl)5-beta-D-mannosyl-diacetylchitobiosyl-L-asparagine (protein) (B2) + mannose | Golgi apparatus | 3.2.1.113 | MAN1A1 or MAN1C1 or MAN1B1 or MAN1A2 | - Closed in the default model.
MAR07322 | (alpha-D-mannosyl)5-beta-D-mannosyl-diacetylchitobiosyl-L-asparagine (protein) (B2) + H2O => (alpha-D-mannosyl)4-beta-D-mannosyl-diacetylchitobiosyl-L-asparagine (protein) + mannose | Golgi apparatus | 3.2.1.113 | MAN1A1 or MAN1C1 or MAN1B1 or MAN1A2 | - Closed in the default model.
MAR07306 | glucosyl-(alpha-D-mannosyl)6-beta-D-mannosyl-diacetylchitobiosyl-L-asparagine (protein) + 2 H2O => (alpha-D-mannosyl)5-beta-D-mannosyl-diacetylchitobiosyl-L-asparagine (protein) (B1) + glucose + mannose | Golgi apparatus | - | - | -
MAR07308 | (alpha-D-mannosyl)8-beta-D-mannosyl-diacetylchitobiosyl-L-asparagine (protein) + H2O => (alpha-D-mannosyl)7-beta-D-mannosyl-diacetylchitobiosyl-L-asparagine, isoform A (protein) + mannose | Golgi apparatus | 3.2.1.113 | MAN1A1 or MAN1C1 or MAN1B1 or MAN1A2 | - Closed in the default model.
MAR07309 | (alpha-D-mannosyl)8-beta-D-mannosyl-diacetylchitobiosyl-L-asparagine (protein) + H2O => (alpha-D-mannosyl)7-beta-D-mannosyl-diacetylchitobiosyl-L-asparagine, isoform C (protein) + mannose | Golgi apparatus | 3.2.1.113 | MAN1A1 or MAN1C1 or MAN1B1 or MAN1A2 | - Closed in the default model.
MAR07314 | (alpha-D-mannosyl)7-beta-D-mannosyl-diacetylchitobiosyl-L-asparagine, isoform C (protein) + H2O => (alpha-D-mannosyl)6-beta-D-mannosyl-diacetylchitobiosyl-L-asparagine (protein) (C) + mannose | Golgi apparatus | 3.2.1.113 | MAN1A1 or MAN1C1 or MAN1B1 or MAN1A2 | - Closed in the default model.
MAR07311 | (alpha-D-mannosyl)7-beta-D-mannosyl-diacetylchitobiosyl-L-asparagine, isoform B (protein) + H2O => (alpha-D-mannosyl)6-beta-D-mannosyl-diacetylchitobiosyl-L-asparagine (protein) (B1) + mannose | Golgi apparatus | 3.2.1.113 | MAN1A1 or MAN1C1 or MAN1B1 or MAN1A2 | - Closed in the default model.
MAR07316 | (alpha-D-mannosyl)6-beta-D-mannosyl-diacetylchitobiosyl-L-asparagine (protein) (B1) + H2O => (alpha-D-mannosyl)5-beta-D-mannosyl-diacetylchitobiosyl-L-asparagine (protein) (B1) + mannose | Golgi apparatus | 3.2.1.113 | MAN1A1 or MAN1C1 or MAN1B1 or MAN1A2 | - Closed in the default model.
MAR07312 | (alpha-D-mannosyl)7-beta-D-mannosyl-diacetylchitobiosyl-L-asparagine, isoform B (protein) + H2O => (alpha-D-mannosyl)6-beta-D-mannosyl-diacetylchitobiosyl-L-asparagine (protein) (B2) + mannose | Golgi apparatus | 3.2.1.113 | MAN1A1 or MAN1C1 or MAN1B1 or MAN1A2 | - Closed in the default model.
MAR07580 | H2O + PA6 => 6-deoxy-L-galactose + de-Fuc form of PA6 | extracellular | 3.2.1.51 | FUCA2 or FUCA1 | - Closed in the default model.
MAR07582 | H2O + PA6 => 6-deoxy-L-galactose + de-Fuc form of PA6 | lysosome | 3.2.1.51 | FUCA2 or FUCA1 | - Closed in the default model.
MAR07574 | de-Fuc form of PA6 + H2O => [protein]-L-asparagine + de-Fuc form of PA6 (wo peptide linkage) | lysosome | 3.5.1.26 | AGA | -
MAR07575 | de-Fuc form of PA6 (wo peptide linkage) + H2O => de-Fuc, GlcNAc removed PA6 (wo peptide linkage) + N-acetylglucosamine | lysosome | 3.2.1.96 | ENGASE | -
MAR07576 | de-Fuc, GlcNAc removed PA6 (wo peptide linkage) + 2 H2O => l2n2m2mn + 2 N-acetylneuraminate | lysosome | 3.4.16.5, 3.2.1.18, 3.2.1.23 | CTSA or NEU2 or NEU3 or GLB1 or NEU4 or NEU1 | -
MAR07577 | 2 H2O + l2n2m2mn => 2 galactose + n2m2mn | lysosome | 3.1.6.4, 3.2.1.18, 3.2.1.23, 3.4.16.5 | CTSA and GALNS and GLB1 and NEU1 | -
MAR07578 | 2 H2O + n2m2mn => (alpha-D-mannosyl)2-beta-D-mannosyl-N-acetylglucosamine + 2 N-acetylglucosamine | lysosome | 3.2.1.52 | HEXB or HEXD or HEXA | -
MAR07428 | (alpha-D-mannosyl)2-beta-D-mannosyl-N-acetylglucosamine + 2 H2O => beta-1,4-mannose-N-acetylglucosamine + 2 mannose | lysosome | 3.2.1.24 | MAN2B2 or MAN2B1 or MAN2C1 | -
MAR07429 | beta-1,4-mannose-N-acetylglucosamine + H2O => mannose + N-acetylglucosamine | lysosome | 3.2.1.25 | MANBA | -
MAR07585 | H2O + n2m2nmasn => [protein]-L-asparagine + n2m2nm | lysosome | 3.5.1.26 | AGA | -
MAR07586 | H2O + n2m2nm => n2m2nmn + N-acetylglucosamine | lysosome | - | ENGASE | -
MAR07587 | 3 H2O + n2m2nmn => (alpha-D-mannosyl)2-beta-D-mannosyl-N-acetylglucosamine + 3 N-acetylglucosamine | lysosome | 3.2.1.52 | HEXB or HEXD or HEXA | -
MAR01532 | PPi + trans,trans,cis-geranyl-geranyl-pp => dimethylallyl-PP + farnesyl-PP | cytosol | 2.5.1.10 | GGPS1 or FDPS | 9741684, 9054372 Closed in the default model.
Farnesyltranstransferase (Trans, Trans, Cis-Geranylgeranyl Diphosphate-Generating) | farnesyl-PP + isopentenyl-pPP => PPi + trans,trans,cis-geranyl-geranyl-pp | cytosol | 6.3.2.17 | - | - Closed in the default model.
MAR07254 | 16 isopentenyl-pPP + trans,trans,cis-geranyl-geranyl-pp => dehydrodolichol-diphosphate + 16 PPi | cytosol | 2.5.1.87 | DHDDS | - Closed in the default model.
MAR07258 | dehydrodolichol-diphosphate + H2O => dehydrodolichol-phosphate + H+ + Pi | cytosol | - | - | - Closed in the default model.
MAR07259 | dehydrodolichol-phosphate + H2O => dehydrodolichol + Pi | cytosol | - | - | - Closed in the default model.
MAR07260 | dehydrodolichol + H+ + NADPH => dolichol + NADP+ | cytosol | - | - | - Closed in the default model.

Genes: GGPS1, FDPS, DHDDS, ALG10, DOLK, DPAGT1, ALG13, ALG14, ALG1, ALG2, ALG11, DPM1, DPM2, DPM3, ALG12, ALG3, ALG9, ALG5, ALG6, ALG8, ALG10B, RPN2, DAD1, STT3A, RPN1, DDOST, TUSC3, STT3B, MOGS, GANAB, MAN1A1, MAN1C1, MAN1B1, MAN1A2, MGAT1, MAN2A1, MAN2A2, MGAT2, MGAT3, MGAT4A, MGAT4B, MGAT4C, MGAT5, FUT8, B4GALT1, B4GALT2, B4GALT5, B4GALT3, ST6GAL1, ST6GAL2, MAN2B2, MAN2B1, MAN2C1, MANBA, AGA, ENGASE, CTSA, NEU2, NEU3, GLB1, NEU4, NEU1, GALNS, HEXB, HEXD, HEXA, FUCA2, FUCA1, DOLPP1